Riboflavin metabolism in Homo sapiens
Subsystem of ecModel (SysBioChalmers/EnzymeConstrained_humanModels), a genome-scale metabolic model of Homo sapiens. It holds 11 reactions and 9 genes.

reaction | equation | compartment | EC | gene rule | PMID
arm_HMR_6509: (arm) | FAD + H2O -> pmet_HMR_6509 | cytosol | - | ENPP3 or ENPP1 | -
HMR_6509No1: (No1) | 4.2735e-07 prot_O14638 [extracellular] + pmet_HMR_6509 [cytosol] -> AMP [cytosol] + FMN [cytosol] | several | - | ENPP3 | -
arm_HMR_6507: (arm) | FMN + H2O -> pmet_HMR_6507 | cytosol | - | ACP5 or ACP1 or PXYLP1 or ACP6 | -
HMR_6507No1: (No1) | 1.1574e-06 prot_P13686 [extracellular] + pmet_HMR_6507 [cytosol] -> Pi [cytosol] + riboflavin [cytosol] | several | - | ACP5 | -
HMR_6506No1: (No1) | ATP [cytosol] + riboflavin [cytosol] + 0.0027778 prot_Q969G6 [extracellular] -> ADP [cytosol] + FMN [cytosol] | several | - | RFK | -
HMR_6508No1: (No1) | ATP [cytosol] + FMN [cytosol] + 3.7534e-05 prot_Q8NFF5 [extracellular] -> FAD [cytosol] + PPi [cytosol] | several | - | FLAD1 | -
HMR_6507No2: (No2) | 1.0767e-06 prot_P24666 [extracellular] + pmet_HMR_6507 [cytosol] -> Pi [cytosol] + riboflavin [cytosol] | several | - | ACP1 | -
HMR_6507No3: (No3) | 0.00033793 prot_Q8TE99 [extracellular] + pmet_HMR_6507 [cytosol] -> Pi [cytosol] + riboflavin [cytosol] | several | - | PXYLP1 | -
HMR_6507No4: (No4) | 1.1574e-06 prot_Q9NPH0 [extracellular] + pmet_HMR_6507 [cytosol] -> Pi [cytosol] + riboflavin [cytosol] | several | - | ACP6 | -
HMR_6509No2: (No2) | 4.2735e-07 prot_P22413 [extracellular] + pmet_HMR_6509 [cytosol] -> AMP [cytosol] + FMN [cytosol] | several | - | ENPP1 | -
HMR_6511No1: (No1) | FAD [cytosol] + H+ [cytosol] + NADPH [cytosol] + 0.00092593 prot_P30043 [extracellular] -> FADH2 [cytosol] + NADP+ [cytosol] | several | - | BLVRB | -